# Metabolic pathways - Microbacterium plantarum (part 5 of 5)
KEGG pathway mpln01100
Organism: Microbacterium plantarum (Prokaryotes > Bacteria > Actinomycetota > Microbacterium)
Projected from a reference pathway through KEGG orthologs, so not all of it need apply to this organism.
Only part of this genome's gene assignments is listed here.

Further reactions:
* Nicotinate D-ribonucleotide <=> Deamino-NAD+. Deamino-NAD+ + H2O <=> AMP + Nicotinate D-ribonucleotide (R03004, EC 3.6.1.22). Catalysed by NAD+ diphosphatase: nudC (VC184_08185).
* Nicotinate D-ribonucleotide <=> Nicotinate D-ribonucleoside. Nicotinate D-ribonucleotide + H2O <=> Nicotinate D-ribonucleoside + Orthophosphate (R03346, EC 3.1.3.5). Catalysed by 5'-nucleotidase: VC184_01925.
* Nicotinate D-ribonucleoside <=> Nicotinate. Nicotinate D-ribonucleoside + Orthophosphate <=> Nicotinate + alpha-D-Ribose 1-phosphate + H+ (R02295, EC 2.4.2.1). Catalysed by purine-nucleoside phosphorylase: VC184_12275.
* dGDP <=> dGTP. dGTP + Pyruvate <=> dGDP + Phosphoenolpyruvate (R01858, EC 2.7.1.40). Catalysed by pyruvate kinase: pyk.
* dGDP <=> dGMP. ATP + dGMP <=> ADP + dGDP (R02090, EC 2.7.4.8). Catalysed by guanylate kinase: gmk.
* dCDP <=> dCMP. ATP + dCMP <=> ADP + dCDP (R01665, EC 2.7.4.25). Catalysed by CMP/dCMP kinase: cmk.
* 4-Methyl-2-oxopentanoate <=> L-Leucine. L-Leucine + H2O + NAD+ <=> 4-Methyl-2-oxopentanoate + Ammonia + NADH + H+ (R01088, EC 1.4.1.9). Catalysed by leucine dehydrogenase: VC184_09575.
* Links Enzyme N6-(lipoyl)lysine + 4-Methyl-2-oxopentanoate and [Dihydrolipoyllysine-residue (2-methylpropanoyl)transferase] S-(3-methylbutanoyl)dihydrolipoyllysine. 4-Methyl-2-oxopentanoate + Enzyme N6-(lipoyl)lysine <=> [Dihydrolipoyllysine-residue (2-methylpropanoyl)transferase] S-(3-methylbutanoyl)dihydrolipoyllysine + CO2 (R01702, EC 1.2.4.4). Catalysed by 2-oxoisovalerate dehydrogenase E1 component subunit alpha: VC184_15825; 2-oxoisovalerate dehydrogenase E1 component subunit beta: VC184_15820.
* 1,4-beta-D-Mannan <=> D-Mannose. 1,4-beta-D-Mannan + (n-1) H2O <=> n D-Mannose (R01332, EC 3.2.1.78). Catalysed by mannan endo-1,4-beta-mannosidase: VC184_14640.
* L-Alanine <=> Pyruvate. L-Alanine + NAD+ + H2O <=> Pyruvate + Ammonia + NADH + H+ (R00396, EC 1.4.1.1). Catalysed by alanine dehydrogenase: ald (VC184_11070).
* L-Alanine <=> D-Alanine (R00401, EC 5.1.1.1). Catalysed by alanine racemase: alr (VC184_13225).
* 2,3-Dihydroxytoluene <=> 2-Hydroxy-6-keto-2,4-heptadienoate. 2,3-Dihydroxytoluene + Oxygen <=> 2-Hydroxy-6-keto-2,4-heptadienoate (R04089, EC 1.13.11.2). Catalysed by catechol 2,3-dioxygenase: VC184_00875.
* Formate <=> Oxalate. Oxalate <=> Formate + CO2 (R00522, EC 4.1.1.2). Catalysed by oxalate decarboxylase: VC184_01625.
* 4-Guanidinobutanamide <=> 4-Guanidinobutanoate. 4-Guanidinobutanamide + H2O <=> 4-Guanidinobutanoate + Ammonia (R03180, EC 3.5.1.4). Catalysed by amidase: VC184_01565, VC184_13665.
* Indole <=> L-Tryptophan. L-Serine + Indole <=> L-Tryptophan + H2O (R00674, EC 4.2.1.20). Catalysed by tryptophan synthase alpha chain: trpA; tryptophan synthase beta chain: trpB.
* Pyridoxamine phosphate <=> Pyridoxamine. ATP + Pyridoxamine <=> ADP + Pyridoxamine phosphate (R02493, EC 2.7.1.35). Catalysed by pyridoxine kinase: pdxY.
* D-Gluconic acid <=> 6-Phospho-D-gluconate. ATP + D-Gluconic acid <=> ADP + 6-Phospho-D-gluconate (R01737, EC 2.7.1.12). Catalysed by gluconokinase: VC184_08760.
* 2-Dehydro-3-deoxy-D-gluconate <=> (4S)-4,6-Dihydroxy-2,5-dioxohexanoate. 2-Dehydro-3-deoxy-D-gluconate + NAD+ <=> (4S)-4,6-Dihydroxy-2,5-dioxohexanoate + NADH + H+ (R01542, EC 1.1.1.127). Catalysed by 2-dehydro-3-deoxy-D-gluconate 5-dehydrogenase: kduD (VC184_02725).
* O-Phospho-L-serine <=> L-Cysteine. O-Phospho-L-serine + Hydrogen sulfide <=> L-Cysteine + Orthophosphate (R07274, EC 2.5.1.47). Catalysed by cysteine synthase: cysK.
* Thymine <=> Thymidine. Thymidine + Orthophosphate <=> Thymine + 2-Deoxy-D-ribose 1-phosphate (R01570, EC 2.4.2.4). Catalysed by thymidine phosphorylase: VC184_12340.
* Thymidine <=> dTMP. dTMP + H2O <=> Thymidine + Orthophosphate (R01569, EC 3.1.3.5). Catalysed by 5'-nucleotidase: VC184_01925.
* 3-Oxopimeloyl-CoA <=> Glutaryl-CoA. 3-Oxopimeloyl-CoA + CoA <=> Glutaryl-CoA + Acetyl-CoA (R05586, EC 2.3.1.16). Catalysed by acetyl-CoA acyltransferase: VC184_06150.
* HCO3- <=> CO2. HCO3- + H+ <=> CO2 + H2O (R10092, EC 4.2.1.1). Catalysed by carbonic anhydrase: VC184_08580.
* ADP-glucose <=> alpha-Maltose 1-phosphate. ADP-glucose + D-Glucose 1-phosphate <=> ADP + alpha-Maltose 1-phosphate (R11530, EC 2.4.1.342). Catalysed by alpha-maltose-1-phosphate synthase: glgA (VC184_05815).
* alpha-Maltose 1-phosphate <=> Amylose. alpha-Maltose 1-phosphate + Amylose(n) <=> Orthophosphate + Amylose(n+2) (R09994, EC 2.4.99.16). Catalysed by starch synthase (maltosyl-transferring): VC184_07195.
* Starch <=> Dextrin. Starch <=> Dextrin + Maltose (R02112, EC 3.2.1.133). Catalysed by cyclomaltodextrinase / maltogenic alpha-amylase / neopullulanase: VC184_10005.
* Cyclomaltodextrin <=> Maltodextrin. Cyclomaltodextrin + H2O <=> Maltodextrin (R03122, EC 3.2.1.54). Catalysed by cyclomaltodextrinase / maltogenic alpha-amylase / neopullulanase: VC184_10005.
* Maltodextrin <=> Maltose. Maltodextrin + H2O <=> Maltose (R11262, EC 3.2.1.133). Catalysed by cyclomaltodextrinase / maltogenic alpha-amylase / neopullulanase: VC184_10005.
* Maltose <=> D-Glucose. Maltose + H2O <=> 2 D-Glucose (R00028, EC 3.2.1.20). Catalysed by alpha-glucosidase: VC184_00825, VC184_15985.
* Maltose <=> D-Glucose. Amylose + n D-Glucose <=> n Maltose (R05196, EC 2.4.1.25). Catalysed by 4-alpha-glucanotransferase: malQ.
* Maltose <=> alpha-Maltose 1-phosphate. ATP + Maltose <=> ADP + alpha-Maltose 1-phosphate (R09945, EC 2.7.1.175). Catalysed by maltokinase: VC184_14455.
* Naringenin <=> Naringenin 7-O-beta-D-glucoside. Naringenin 7-O-beta-D-glucoside + H2O <=> Naringenin + beta-D-Glucose (R13081, EC 3.2.1.21). Catalysed by beta-glucosidase: VC184_04600; beta-glucosidase: VC184_00865.
* (S)-4-Hydroxymandelonitrile <=> Dhurrin. Dhurrin + H2O <=> (S)-4-Hydroxymandelonitrile + beta-D-Glucose (R10035, EC 3.2.1.21). Catalysed by beta-glucosidase: VC184_04600; beta-glucosidase: VC184_00865.
* Reduced FMN <=> FMN. Reduced FMN + NADP+ <=> FMN + NADPH + H+ (R05706, EC 1.5.1.38). Catalysed by FMN reductase: VC184_04655.
* 2-Hydroxyhepta-2,4-dienedioate <=> 2,4-Dihydroxyhept-2-enedioate. 2-Hydroxyhepta-2,4-dienedioate + H2O <=> 2,4-Dihydroxyhept-2-enedioate (R06897, EC 4.2.1.-). Catalysed by 2-oxo-hept-3-ene-1,7-dioate hydratase: VC184_02935.
* 2-Oxohept-3-enedioate <=> 2,4-Dihydroxyhept-2-enedioate. 2-Oxohept-3-enedioate + H2O <=> 2,4-Dihydroxyhept-2-enedioate (R04132, EC 4.2.1.-). Catalysed by 2-oxo-hept-3-ene-1,7-dioate hydratase: VC184_02935.
* Formaldehyde <=> Formate. Formaldehyde + NAD+ + H2O <=> Formate + NADH + H+ (R00604, EC 1.2.1.46). Catalysed by glutathione-independent formaldehyde dehydrogenase: VC184_10415, VC184_14655.
* 5-Oxoproline <=> L-Glutamate. ATP + 5-Oxoproline + 2 H2O <=> ADP + Orthophosphate + L-Glutamate (R00251, EC 3.5.2.9). Catalysed by 5-oxoprolinase (ATP-hydrolysing) subunit A: VC184_14080.
* Propanoate <=> Propanoyl-CoA. ATP + Propanoate + CoA <=> AMP + Diphosphate + Propanoyl-CoA (R00925, EC 6.2.1.1). Catalysed by acetyl-CoA synthetase: VC184_04450, acs.
* Propanoate <=> Propanoyl phosphate. ATP + Propanoate <=> ADP + Propanoyl phosphate (R01353, EC 2.7.2.1). Catalysed by acetate kinase: VC184_04525.
* D-Tagatose 6-phosphate <=> D-Tagatose 1,6-bisphosphate. D-Tagatose 6-phosphate + ATP <=> D-Tagatose 1,6-bisphosphate + ADP (R03236, EC 2.7.1.11). Catalysed by ATP-dependent phosphofructokinase / diphosphate-dependent phosphofructokinase: VC184_10805.
* Agmatine <=> N-Carbamoylputrescine. Agmatine + H2O <=> N-Carbamoylputrescine + Ammonia (R01416, EC 3.5.3.12). Catalysed by agmatine deiminase: VC184_01570.
* Putrescine <=> 4-Aminobutyraldehyde. Putrescine + Oxygen + H2O <=> 4-Aminobutyraldehyde + Ammonia + Hydrogen peroxide (R01151, EC 1.4.3.10). Catalysed by putrescine oxidase: VC184_03915.
* Putrescine <=> N-Acetylputrescine. Acetyl-CoA + Putrescine <=> CoA + N-Acetylputrescine (R01154, EC 2.3.1.57). Catalysed by diamine N-acetyltransferase: VC184_12600.
* 3,4-Dihydroxymandelaldehyde <=> 3,4-Dihydroxyphenylethyleneglycol. 3,4-Dihydroxyphenylethyleneglycol + NAD+ <=> 3,4-Dihydroxymandelaldehyde + NADH + H+ (R04880, EC 1.1.1.1). Catalysed by acetaldehyde dehydrogenase / alcohol dehydrogenase: adhE.
* L-Glutamate 5-semialdehyde <=> L-Glutamate. L-Glutamate 5-semialdehyde + NAD+ + H2O <=> L-Glutamate + NADH + H+ (R00245, EC 1.2.1.88). Catalysed by RHH-type transcriptional regulator, proline utilization regulon repressor / proline dehydrogenase / delta 1-pyrroline-5-carboxylate dehydrogenase: VC184_02305.
* D-Galactose <=> D-Tagatose (R13545, EC 5.3.1.4). Catalysed by L-arabinose isomerase: araA.
* UDP-L-arabinose <=> UDP-L-arabinofuranose (R09009, EC 5.4.99.9). Catalysed by UDP-galactopyranose mutase: glf.
* Arabinan <=> L-Arabinose. Arabinan + H2O <=> Arabinan + L-Arabinose (R01762, EC 3.2.1.55). Catalysed by alpha-L-arabinofuranosidase: VC184_02295, VC184_02510, VC184_02645, VC184_10850.
* Raffinose <=> Sucrose. Raffinose + H2O <=> D-Galactose + Sucrose (R01103, EC 3.2.1.22). Catalysed by alpha-galactosidase: VC184_01220, VC184_10880, VC184_10885.
* Melibiose <=> D-Glucose. Melibiose + H2O <=> D-Galactose + D-Glucose (R01101, EC 3.2.1.22). Catalysed by alpha-galactosidase: VC184_01220, VC184_10880, VC184_10885.
* D-Gal alpha 1->6D-Gal alpha 1->6D-Glucose <=> D-Galactose. D-Gal alpha 1->6D-Gal alpha 1->6D-Glucose + H2O <=> D-Galactose + Melibiose (R05549, EC 3.2.1.22). Catalysed by alpha-galactosidase: VC184_01220, VC184_10880, VC184_10885.
* Raffinose <=> Stachyose. Stachyose + H2O <=> Raffinose + D-Galactose (R03634, EC 3.2.1.22). Catalysed by alpha-galactosidase: VC184_01220, VC184_10880, VC184_10885.
* sn-Glycerol 3-phosphate <=> Glycerol. sn-Glycerol 3-phosphate + H2O <=> Glycerol + Orthophosphate (R00841, EC 3.1.3.21). Catalysed by glycerol-1-phosphatase: VC184_13080.
* sn-Glycerol 3-phosphate <=> Glycerol. ATP + Glycerol <=> ADP + sn-Glycerol 3-phosphate (R00847, EC 2.7.1.30). Catalysed by glycerol kinase: glpK (VC184_02125).
* N-Acetyl-D-glucosamine 6-phosphate <=> D-Glucosamine 6-phosphate. N-Acetyl-D-glucosamine 6-phosphate + H2O <=> D-Glucosamine 6-phosphate + Acetate (R02059, EC 3.5.1.25). Catalysed by N-acetylglucosamine-6-phosphate deacetylase: nagA (VC184_12545).
* N-Acetyl-D-glucosamine 6-phosphate <=> N-Acetylmuramic acid 6-phosphate. (R)-Lactate + N-Acetyl-D-glucosamine 6-phosphate <=> N-Acetylmuramic acid 6-phosphate + H2O (R08555, EC 4.2.1.126). Catalysed by N-acetylmuramic acid 6-phosphate etherase: murQ (VC184_15385).
* 1-Aminocyclopropane-1-carboxylate <=> 2-Oxobutanoate. 1-Aminocyclopropane-1-carboxylate + H2O <=> 2-Oxobutanoate + Ammonia (R00997, EC 3.5.99.7). Catalysed by 1-aminocyclopropane-1-carboxylate deaminase: VC184_09125.
* Lactosylceramide <=> Globotriaosylceramide. H2O + Globotriaosylceramide <=> D-Galactose + Lactosylceramide (R05961, EC 3.2.1.22). Catalysed by alpha-galactosidase: VC184_01220, VC184_10880, VC184_10885.
* Globotriaosylceramide <=> Globoside. H2O + Globoside <=> N-Acetyl-D-galactosamine + Globotriaosylceramide (R05963, EC 3.2.1.52). Catalysed by hexosaminidase: VC184_12540.
* GM3 <=> GM2. GM2 + H2O <=> GM3 + N-Acetyl-D-galactosamine (R06004, EC 3.2.1.52). Catalysed by hexosaminidase: VC184_12540.
* CDP-diacylglycerol <=> Phosphatidylglycerophosphate. CDP-diacylglycerol + sn-Glycerol 3-phosphate <=> CMP + Phosphatidylglycerophosphate (R01801, EC 2.7.8.5). Catalysed by CDP-diacylglycerol---glycerol-3-phosphate 3-phosphatidyltransferase: pgsA (VC184_04775).
* Cardiolipin <=> Phosphatidylglycerol. 2 Phosphatidylglycerol <=> Cardiolipin + Glycerol (R07390, EC 2.7.8.-). Catalysed by cardiolipin synthase A/B: cls (VC184_01550).
* D-Glucose 6-phosphate <=> D-Glucose. ATP + D-Glucose <=> ADP + D-Glucose 6-phosphate (R00299, EC 2.7.1.2). Catalysed by glucokinase: VC184_05325, VC184_14600.
* D-Glucose 6-phosphate <=> D-Fructose 6-phosphate (R00771, EC 5.3.1.9). Catalysed by glucose-6-phosphate isomerase: pgi, VC184_05685.
* Lactosylceramide sulfate <=> Gangliotriaosylceramide-II3 sulfate. Gangliotriaosylceramide-II3 sulfate + H2O <=> Lactosylceramide sulfate + N-Acetyl-D-galactosamine (R12963, EC 3.2.1.52). Catalysed by hexosaminidase: VC184_12540.
* Glutathione <=> Cys-Gly. Glutathione + H2O <=> Cys-Gly + L-Glutamate (R00494, EC 3.4.19.13). Catalysed by gamma-glutamyltranspeptidase / glutathione hydrolase: VC184_08240.
* Cys-Gly <=> Glycine + L-Cysteine. Cys-Gly + H2O <=> L-Cysteine + Glycine (R00899, EC 3.4.11.1, 3.4.11.2). Catalysed by leucyl aminopeptidase: VC184_06040; aminopeptidase N: pepN (VC184_06140), pepN (VC184_07420).
* Glutathione <=> (5-L-Glutamyl)-L-amino acid. Glutathione + L-Amino acid <=> Cys-Gly + (5-L-Glutamyl)-L-amino acid (R01262, EC 2.3.2.2). Catalysed by gamma-glutamyltranspeptidase / glutathione hydrolase: VC184_08240.
* R-S-Glutathione <=> R-S-Cysteinylglycine. R-S-Glutathione + H2O <=> R-S-Cysteinylglycine + L-Glutamate (R03916, EC 2.3.2.2). Catalysed by gamma-glutamyltranspeptidase / glutathione hydrolase: VC184_08240.
* R-S-Cysteinylglycine <=> S-Substituted L-cysteine. R-S-Cysteinylglycine + H2O <=> S-Substituted L-cysteine + Glycine (R04951, EC 3.4.11.1, 3.4.11.2). Catalysed by leucyl aminopeptidase: VC184_06040; aminopeptidase N: pepN.
* Glutathione disulfide <=> Glutathione. Hydrogen peroxide + 2 Glutathione <=> Glutathione disulfide + 2 H2O (R00274, EC 1.11.1.9). Catalysed by glutathione peroxidase: VC184_05850.
* Nitroalkane <=> Nitrite. Ethylnitronate + Oxygen + Reduced FMN <=> Acetaldehyde + Nitrite + FMN + H2O (R00025, EC 1.13.12.16). Catalysed by nitronate monooxygenase: VC184_03980.
* Peptide <=> L-Proline. Peptide + H2O <=> L-Proline + Peptide (R00135, EC 3.4.11.5). Catalysed by proline iminopeptidase: pip (VC184_01375).
* 4-Hydroxy-2-oxoglutarate <=> Glyoxylate. 4-Hydroxy-2-oxoglutarate <=> Pyruvate + Glyoxylate (R00470, EC 4.1.3.42). Catalysed by 2-dehydro-3-deoxyphosphogluconate aldolase / (4S)-4-hydroxy-2-oxoglutarate aldolase: VC184_01335, eda.
* ITP <=> IMP. ITP + H2O <=> IMP + Diphosphate (R00720, EC 3.6.1.66). Catalysed by XTP/dITP diphosphohydrolase: rdgB.
* ITP <=> IDP. ATP + IDP <=> ADP + ITP (R00722, EC 2.7.4.6). Catalysed by nucleoside-diphosphate kinase: ndk.
* Ethanol <=> Acetaldehyde. Ethanol + NAD+ <=> Acetaldehyde + NADH + H+ (R00754, EC 1.1.1.1). Catalysed by acetaldehyde dehydrogenase / alcohol dehydrogenase: adhE.
* ADP-ribose <=> D-Ribose 5-phosphate. ADP-ribose + H2O <=> AMP + D-Ribose 5-phosphate (R01054, EC 3.6.1.13, 3.6.1.-). Catalysed by ADP-ribose diphosphatase: VC184_04750.
* Butanal <=> Butanoyl-CoA. Butanal + CoA + NAD+ <=> Butanoyl-CoA + NADH + H+ (R01172, EC 1.2.1.10). Catalysed by acetaldehyde dehydrogenase / alcohol dehydrogenase: adhE.
* O-Acetyl-L-homoserine <=> L-Homocysteine. O-Acetyl-L-homoserine + Hydrogen sulfide <=> L-Homocysteine + Acetate (R01287, EC 2.5.1.49). Catalysed by O-acetylhomoserine (thiol)-lyase: VC184_03065, VC184_11785.
* D-Xylose <=> D-Xylulose (R01432, EC 5.3.1.5). Catalysed by xylose isomerase: xylA.
* D-Xylose <=> Xylitol. Xylitol + Oxygen <=> D-Xylose + Hydrogen peroxide (R07152, EC 1.1.3.41). Catalysed by alditol oxidase: VC184_03160.
* Deoxycytidine <=> dCMP. dCMP + H2O <=> Deoxycytidine + Orthophosphate (R01664, EC 3.1.3.5). Catalysed by 5'-nucleotidase: VC184_01925.
* O-Acetyl-L-homoserine <=> L-Homoserine. Acetyl-CoA + L-Homoserine <=> CoA + O-Acetyl-L-homoserine (R01776, EC 2.3.1.31). Catalysed by homoserine O-acetyltransferase/O-succinyltransferase: VC184_11800.
* O-Acetyl-L-homoserine <=> L-Homocysteine. O-Acetyl-L-homoserine + Thiosulfate + Thioredoxin + H+ <=> L-Homocysteine + Sulfite + Thioredoxin disulfide + Acetate (R02026). Catalysed by cystathionine gamma-synthase: VC184_03090; O-acetylhomoserine (thiol)-lyase: VC184_03065, VC184_11785.
* Mannitol <=> D-Mannitol 1-phosphate. D-Mannitol 1-phosphate + H2O <=> Mannitol + Orthophosphate (R02167, EC 3.1.3.22). Catalysed by mannitol-1-/sugar-/sorbitol-6-phosphatase: VC184_10520.
* D-Mannitol 1-phosphate <=> D-Fructose 6-phosphate. D-Mannitol 1-phosphate + NAD+ <=> D-Fructose 6-phosphate + NADH + H+ (R00758, EC 1.1.1.17). Catalysed by mannitol-1-phosphate 5-dehydrogenase: VC184_12320.
* Nicotinamide-beta-riboside <=> Nicotinamide. Nicotinamide-beta-riboside + Orthophosphate <=> Nicotinamide + alpha-D-Ribose 1-phosphate (R02294, EC 2.4.2.1). Catalysed by purine-nucleoside phosphorylase: VC184_12275.
* Nicotinamide-beta-riboside <=> Nicotinamide D-ribonucleotide. Nicotinamide D-ribonucleotide + H2O <=> Nicotinamide-beta-riboside + Orthophosphate (R02323, EC 3.1.3.5). Catalysed by 5'-nucleotidase: VC184_01925.
* Nicotinamide D-ribonucleotide <=> NAD+. NAD+ + H2O <=> AMP + Nicotinamide D-ribonucleotide (R00103, EC 3.6.1.22). Catalysed by NAD+ diphosphatase: nudC.
* Nicotinamide D-ribonucleotide <=> NAD+. ATP + Nicotinamide D-ribonucleotide <=> Diphosphate + NAD+ (R00137, EC 2.7.7.18). Catalysed by nicotinate-nucleotide adenylyltransferase: nadD.
* L-Rhamnose <=> L-Rhamnulose (R02437, EC 5.3.1.14). Catalysed by L-rhamnose isomerase / sugar isomerase: rhaI (VC184_02380).
* L-Rhamnulose <=> L-Rhamnulose 1-phosphate. ATP + L-Rhamnulose <=> ADP + L-Rhamnulose 1-phosphate (R03014, EC 2.7.1.5). Catalysed by rhamnulokinase: VC184_02360.
* Deoxycytidine <=> Deoxyuridine. Deoxycytidine + H2O <=> Deoxyuridine + Ammonia (R02485, EC 3.5.4.5). Catalysed by cytidine deaminase: VC184_12345.
* Deoxyuridine <=> dUMP. dUMP + H2O <=> Deoxyuridine + Orthophosphate (R02102, EC 3.1.3.5). Catalysed by 5'-nucleotidase: VC184_01925.
* Deoxyuridine <=> Uracil. Deoxyuridine + Orthophosphate <=> Uracil + 2-Deoxy-D-ribose 1-phosphate (R02484, EC 2.4.2.4, 2.4.2.1). Catalysed by thymidine phosphorylase: VC184_12340; purine-nucleoside phosphorylase: VC184_12275.
* Mannitol <=> D-Mannitol 1-phosphate. Protein N(pi)-phospho-L-histidine + Mannitol <=> Protein histidine + D-Mannitol 1-phosphate (R02704, EC 2.7.1.197). Catalysed by mannitol PTS system EIIA component: VC184_12315; mannitol PTS system EIICBA or EIICB component: VC184_12310.
* beta-D-Fructose 6-phosphate <=> alpha-D-Glucose 6-phosphate. alpha-D-Glucose 6-phosphate <=> beta-D-Fructose 6-phosphate (R02740, EC 5.3.1.9). Catalysed by glucose-6-phosphate isomerase: pgi, VC184_05685.
* 2-Deoxy-D-ribose 5-phosphate <=> D-Glyceraldehyde 3-phosphate. 2-Deoxy-D-ribose 5-phosphate <=> D-Glyceraldehyde 3-phosphate + Acetaldehyde (R01066, EC 4.1.2.4). Catalysed by deoxyribose-phosphate aldolase: deoC (VC184_10825).
* UDP-N-acetylmuramoyl-L-alanine <=> UDP-N-acetylmuramoyl-L-alanyl-D-glutamate. ATP + UDP-N-acetylmuramoyl-L-alanine + D-Glutamate <=> ADP + Orthophosphate + UDP-N-acetylmuramoyl-L-alanyl-D-glutamate (R02783, EC 6.3.2.9). Catalysed by UDP-N-acetylmuramoylalanine--D-glutamate ligase: murD (VC184_05395).
* UDP-N-acetylmuramoyl-L-alanyl-gamma-D-glutamyl-L-lysine <=> UDPMurNAc(oyl-L-Ala-D-gamma-Glu-L-Lys-D-Ala-D-Ala). ATP + UDP-N-acetylmuramoyl-L-alanyl-gamma-D-glutamyl-L-lysine + D-Alanyl-D-alanine <=> ADP + Orthophosphate + UDPMurNAc(oyl-L-Ala-D-gamma-Glu-L-Lys-D-Ala-D-Ala) (R04573, EC 6.3.2.10). Catalysed by UDP-N-acetylmuramoyl-tripeptide--D-alanyl-D-alanine ligase: murF.
* UDPMurNAc(oyl-L-Ala-D-gamma-Glu-L-Lys-D-Ala-D-Ala) <=> MurAc(oyl-L-Ala-D-gamma-Glu-L-Lys-D-Ala-D-Ala)-diphospho-undecaprenol. UDPMurNAc(oyl-L-Ala-D-gamma-Glu-L-Lys-D-Ala-D-Ala) + di-trans,poly-cis-Undecaprenyl phosphate <=> UMP + MurAc(oyl-L-Ala-D-gamma-Glu-L-Lys-D-Ala-D-Ala)-diphospho-undecaprenol (R05629, EC 2.7.8.13). Catalysed by phospho-N-acetylmuramoyl-pentapeptide-transferase: mraY.
* MurAc(oyl-L-Ala-D-gamma-Glu-L-Lys-D-Ala-D-Ala)-diphospho-undecaprenol <=> Undecaprenyl-diphospho-N-acetylmuramoyl-(N-acetylglucosamine)-L-alanyl-gamma-D-glutamyl-L-lysyl-D-alanyl-D-alanine. MurAc(oyl-L-Ala-D-gamma-Glu-L-Lys-D-Ala-D-Ala)-diphospho-undecaprenol + UDP-N-acetyl-alpha-D-glucosamine <=> Undecaprenyl-diphospho-N-acetylmuramoyl-(N-acetylglucosamine)-L-alanyl-gamma-D-glutamyl-L-lysyl-D-alanyl-D-alanine + UDP (R05662, EC 2.4.1.227). Catalysed by UDP-N-acetylglucosamine--N-acetylmuramyl-(pentapeptide) pyrophosphoryl-undecaprenol N-acetylglucosamine transferase: VC184_05405.
* XTP <=> Xanthosine 5'-phosphate. XTP + H2O <=> Xanthosine 5'-phosphate + Diphosphate (R02720, EC 3.6.1.66). Catalysed by XTP/dITP diphosphohydrolase: rdgB.
* Pantetheine <=> Pantetheine 4'-phosphate. ATP + Pantetheine <=> ADP + Pantetheine 4'-phosphate (R02971, EC 2.7.1.33). Catalysed by type I pantothenate kinase: coaA.
* 3-Mercaptolactate <=> Mercaptopyruvate. 3-Mercaptolactate + NAD+ <=> Mercaptopyruvate + NADH + H+ (R03104, EC 1.1.1.27). Catalysed by L-lactate dehydrogenase: VC184_15255.
* UDP-N-acetylmuramoyl-L-alanine <=> UDP-N-acetylmuramate. ATP + UDP-N-acetylmuramate + L-Alanine <=> ADP + Orthophosphate + UDP-N-acetylmuramoyl-L-alanine (R03193, EC 6.3.2.8). Catalysed by UDP-N-acetylmuramate--alanine ligase: murC (VC184_05410).
* O-Acetyl-L-homoserine <=> L-Cystathionine. O-Acetyl-L-homoserine + L-Cysteine <=> L-Cystathionine + Acetate (R03217, EC 2.5.1.48). Catalysed by cystathionine gamma-synthase: VC184_03090.
* Carbamate <=> Carbamoyl phosphate. ATP + Carbamate <=> ADP + Carbamoyl phosphate (R01395, EC 6.3.5.5). Catalysed by carbamoyl-phosphate synthase large subunit: carB; carbamoyl-phosphate synthase small subunit: carA.
* D-Allose 6-phosphate <=> D-Allulose 6-phosphate (R09030, EC 5.3.1.6). Catalysed by ribose 5-phosphate isomerase B: VC184_01040, VC184_07425.
* L-Selenocysteine <=> L-Alanine + Hydrogen selenide. L-Selenocysteine + Reduced acceptor <=> Hydrogen selenide + L-Alanine + Acceptor (R03599, EC 4.4.1.16). Catalysed by cysteine desulfurase / selenocysteine lyase: VC184_00795.
* Glutaminyl-tRNA <=> L-Glutamyl-tRNA(Gln). Glutaminyl-tRNA + L-Glutamate + Orthophosphate + ADP <=> L-Glutamyl-tRNA(Gln) + L-Glutamine + ATP + H2O (R03905, EC 6.3.5.7). Catalysed by aspartyl-tRNA(Asn)/glutamyl-tRNA(Gln) amidotransferase subunit A: gatA (VC184_07245); aspartyl-tRNA(Asn)/glutamyl-tRNA(Gln) amidotransferase subunit B: gatB (VC184_07250); aspartyl-tRNA(Asn)/glutamyl-tRNA(Gln) amidotransferase subunit C: gatC (VC184_07240).
* 3-Hydroxyisovaleryl-CoA <=> 3-Methylcrotonyl-CoA. 3-Hydroxyisovaleryl-CoA <=> 3-Methylcrotonyl-CoA + H2O (R04137, EC 4.2.1.17). Catalysed by enoyl-CoA hydratase: VC184_02235.
* Globoside <=> alpha-D-Galactosyl-(1->4)-beta-D-galactosyl-(1->4)-beta-D-glucosyl-(1<->1)-ceramide. alpha-D-Galactosyl-(1->4)-beta-D-galactosyl-(1->4)-beta-D-glucosyl-(1<->1)-ceramide + N-Acetyl-D-galactosamine <=> Globoside + H2O (R04184, EC 3.2.1.52). Catalysed by hexosaminidase: VC184_12540.
* alpha-D-Galactosyl-(1->4)-beta-D-galactosyl-(1->4)-beta-D-glucosyl-(1<->1)-ceramide <=> Lactosylceramide. alpha-D-Galactosyl-(1->4)-beta-D-galactosyl-(1->4)-beta-D-glucosyl-(1<->1)-ceramide + H2O <=> D-Galactose + Lactosylceramide (R03618, EC 3.2.1.22). Catalysed by alpha-galactosidase: VC184_01220, VC184_10880, VC184_10885.
* (2S,3S)-3-Hydroxy-2-methylbutanoyl-CoA <=> 2-Methylbut-2-enoyl-CoA. (2S,3S)-3-Hydroxy-2-methylbutanoyl-CoA <=> 2-Methylbut-2-enoyl-CoA + H2O (R04204, EC 4.2.1.17). Catalysed by enoyl-CoA hydratase: VC184_02235.
* 4-Hydroxyphenylethanol <=> 4-Hydroxyphenylacetaldehyde. 4-Hydroxyphenylethanol + NAD+ <=> 4-Hydroxyphenylacetaldehyde + NADH + H+ (R04304, EC 1.1.1.90). Catalysed by aryl-alcohol dehydrogenase: VC184_10960.
* N-Acetyl-D-galactosaminyl-(N-acetylneuraminyl)-D-galactosyl-D-glucosylceramide <=> GM3. N-Acetyl-D-galactosaminyl-(N-acetylneuraminyl)-D-galactosyl-D-glucosylceramide + H2O <=> GM3 + N-Acetyl-D-galactosamine (R04586, EC 3.2.1.52). Catalysed by hexosaminidase: VC184_12540.
* Phenylpropanoate <=> cis-3-(Carboxy-ethyl)-3,5-cyclo-hexadiene-1,2-diol. Phenylpropanoate + Oxygen + NADH + H+ <=> cis-3-(Carboxy-ethyl)-3,5-cyclo-hexadiene-1,2-diol + NAD+ (R06782, EC 1.14.12.19). Catalysed by 3-phenylpropionate/trans-cinnamate dioxygenase ferredoxin component: VC184_05725.
* L-Selenocysteine <=> L-Selenocystathionine. O-Phosphorylhomoserine + L-Selenocysteine <=> L-Selenocystathionine + Orthophosphate (R04944, EC 2.5.1.48). Catalysed by cystathionine gamma-synthase: VC184_03090.
* L-Selenocystathionine <=> Selenohomocysteine. L-Selenocystathionine + H2O <=> Selenohomocysteine + Ammonia + Pyruvate (R04941, EC 4.4.1.13). Catalysed by cysteine-S-conjugate beta-lyase: VC184_05740.
* Selenohomocysteine <=> L-Selenomethionine. Selenohomocysteine + 5-Methyltetrahydropteroyltri-L-glutamate <=> L-Selenomethionine + Tetrahydropteroyltri-L-glutamate (R09365, EC 2.1.1.14). Catalysed by 5-methyltetrahydropteroyltriglutamate--homocysteine methyltransferase: VC184_06550.
* L-Selenomethionine <=> Selenomethionyl-tRNA(Met). ATP + L-Selenomethionine + tRNA(Met) <=> AMP + Diphosphate + Selenomethionyl-tRNA(Met) (R04773, EC 6.1.1.10). Catalysed by methionyl-tRNA synthetase: metG (VC184_08955).
* L-Selenocysteine <=> L-Selenocystathionine. O-Succinyl-L-homoserine + L-Selenocysteine <=> L-Selenocystathionine + Succinate (R04946, EC 2.5.1.48). Catalysed by cystathionine gamma-synthase: VC184_03090.
* GA2 <=> Lactosylceramide. GA2 + H2O <=> Lactosylceramide + N-Acetyl-D-galactosamine (R03492, EC 3.2.1.52). Catalysed by hexosaminidase: VC184_12540.
* trans-3-Chloroallyl aldehyde <=> trans-3-Chloro-2-propene-1-ol. trans-3-Chloro-2-propene-1-ol + NAD+ <=> trans-3-Chloroallyl aldehyde + NADH + H+ (R05233, EC 1.1.1.1). Catalysed by acetaldehyde dehydrogenase / alcohol dehydrogenase: adhE.
* cis-3-Chloroallyl aldehyde <=> cis-3-Chloro-2-propene-1-ol. cis-3-Chloro-2-propene-1-ol + NAD+ <=> cis-3-Chloroallyl aldehyde + NADH + H+ (R05234, EC 1.1.1.1). Catalysed by acetaldehyde dehydrogenase / alcohol dehydrogenase: adhE.
* 4-Chlorocatechol <=> 5-Chloro-2-hydroxymuconic semialdehyde. 4-Chlorocatechol + Oxygen <=> 5-Chloro-2-hydroxymuconic semialdehyde (R05406, EC 1.13.11.2). Catalysed by catechol 2,3-dioxygenase: VC184_00875.
* L-Allothreonine <=> Glycine. L-Allothreonine <=> Glycine + Acetaldehyde (R06171, EC 4.1.2.48). Catalysed by threonine aldolase: VC184_14180.
* (R)-Lipoate <=> Lipoyl-AMP. ATP + (R)-Lipoate <=> Diphosphate + Lipoyl-AMP (R07770, EC 6.3.1.20). Catalysed by lipoate---protein ligase: VC184_02425.
* Linamarin <=> Acetone cyanohydrin. Linamarin + H2O <=> Acetone cyanohydrin + beta-D-Glucose (R10040, EC 3.2.1.21). Catalysed by beta-glucosidase: VC184_04600; beta-glucosidase: VC184_00865.
* (S)-2-Aminobutanoate <=> 2-Oxobutanoate. (S)-2-Aminobutanoate + 2-Oxoglutarate <=> 2-Oxobutanoate + L-Glutamate (R10991, EC 2.6.1.42). Catalysed by branched-chain amino acid aminotransferase: VC184_06790.
* (R)-Lipoate <=> Enzyme N6-(lipoyl)lysine. ATP + (R)-Lipoate + [Lipoyl-carrier protein]-L-lysine <=> Protein N6-(lipoyl)lysine + AMP + Diphosphate (R11143, EC 6.3.1.20). Catalysed by lipoate---protein ligase: VC184_02425.
* (R)-Lipoate <=> Lipoylprotein. ATP + (R)-Lipoate + Glycine cleavage system H <=> Lipoylprotein + AMP + Diphosphate (R12433, EC 6.3.1.20). Catalysed by lipoate---protein ligase: VC184_02425.
* Dihydrolipoate <=> Dihydrolipoyl-AMP. ATP + Dihydrolipoate <=> Dihydrolipoyl-AMP + Diphosphate (R12434). Catalysed by lipoate---protein ligase: VC184_02425.
* Daidzin <=> Daidzein. Daidzin + H2O <=> Daidzein + beta-D-Glucose (R13051, EC 3.2.1.21). Catalysed by beta-glucosidase: VC184_04600; beta-glucosidase: VC184_00865.
* Acyl-[acyl-carrier protein] + Malonyl-[acyl-carrier protein] <=> 3-Oxoacyl-[acyl-carrier protein] + CO2 + Acyl-carrier protein (R02768, EC 2.3.1.179). Catalysed by 3-oxoacyl-[acyl-carrier-protein] synthase II: VC184_05910.

Other genes on the map:
* atpB (VC184_11135): F-type H+-transporting ATPase subunit a [K02108]
* atpE (VC184_11130): F-type H+-transporting ATPase subunit c [K02110]
* atpA (VC184_11115): F-type H+/Na+-transporting ATPase subunit alpha [K02111; EC 7.1.2.2, 7.2.2.1]
* atpD (VC184_11105): F-type H+/Na+-transporting ATPase subunit beta [K02112; EC 7.1.2.2, 7.2.2.1]
* ctaD (VC184_05510): cytochrome c oxidase subunit I [K02274; EC 7.1.1.9]
* coxB (VC184_05505): cytochrome c oxidase subunit II [K02275; EC 7.1.1.9]
* nagB (VC184_00955): glucosamine-6-phosphate deaminase [K02564; EC 3.5.99.6]
* VC184_05530: Rieske 2Fe-2S domain-containing protein [K03890; EC 7.1.1.8]
* VC184_04360: M15 family metallopeptidase [K07260; EC 3.4.17.14]
* VC184_03040: thiosulfate dehydrogenase (quinone) large subunit [K16937; EC 1.8.5.2]

Modules complete in this genome:
* Valine/isoleucine biosynthesis, pyruvate => valine / 2-oxobutanoate => isoleucine (M00019)
* Serine biosynthesis, glycerate-3P => serine (M00020)
* Cysteine biosynthesis, serine => cysteine (M00021)
* GABA (gamma-Aminobutyrate) shunt (M00027)
* C10-C20 isoprenoid biosynthesis, bacteria (M00364)
* C10-C20 isoprenoid biosynthesis, archaea (M00365)
* Histidine biosynthesis, PRPP => histidine (M00026)
* Ornithine biosynthesis, glutamate => ornithine (M00028)
* De novo purine biosynthesis, PRPP + glutamine => IMP (M00048)
* Adenine ribonucleotide biosynthesis, IMP => ADP,ATP (M00049)
* Deoxyribonucleotide biosynthesis, ADP/GDP/CDP/UDP => dATP/dGTP/dCTP/dUTP (M00053)
* Formaldehyde assimilation, ribulose monophosphate pathway (M00345)
* Succinate dehydrogenase, prokaryotes (M00149)
* Citrate cycle, first carbon oxidation, oxaloacetate => 2-oxoglutarate (M00010)
* Citrate cycle, second carbon oxidation, 2-oxoglutarate => oxaloacetate (M00011)
* Glyoxylate cycle (M00012)
* Glycolysis, core module involving three-carbon compounds (M00002)
* Gluconeogenesis, oxaloacetate => fructose-6P (M00003)
* Pentose phosphate pathway (Pentose phosphate cycle) (M00004)
* Pentose phosphate pathway, oxidative phase, glucose-6P => ribulose-5P (M00006)
* Glycolysis (Embden-Meyerhof pathway), glucose => pyruvate (M00001)
* Pentose phosphate pathway, non-oxidative phase, fructose-6P => ribose-5P (M00007)
* Proline biosynthesis, glutamate => proline (M00015)
* Lysine biosynthesis, succinyl-DAP pathway, aspartate => lysine (M00016)
* Methionine biosynthesis, aspartate => homoserine => methionine (M00017)
* Threonine biosynthesis, aspartate => homoserine => threonine (M00018)
* Coenzyme A biosynthesis, pantothenate => CoA (M00120)
* C5 isoprenoid biosynthesis, mevalonate pathway (M00095)
* C5 isoprenoid biosynthesis, non-mevalonate pathway (M00096)
* Cytochrome bc1 complex respiratory unit (M00151)
* Cytochrome c oxidase, prokaryotes (M00155)
* UDP-Glc biosynthesis, Glc => UDP-Glc (M00549)
* Glycine cleavage system (M00621)
* Galactose degradation, Leloir pathway, galactose => alpha-D-glucose-1P (M00632)
* UDP-Gal biosynthesis, Gal => UDP-Gal (M00554)
* Isoleucine biosynthesis, threonine => 2-oxobutanoate => isoleucine (M00570)
* F-type ATPase, prokaryotes and chloroplasts (M00157)
* Phosphate acetyltransferase-acetate kinase pathway, acetyl-CoA => acetate (M00579)
* Leucine biosynthesis, 2-oxoisovalerate => 2-oxoisocaproate (M00432)
* CAM (Crassulacean acid metabolism), dark (M00168)
* Pyruvate oxidation, pyruvate => acetyl-CoA (M00307)
* Arginine biosynthesis, ornithine => arginine (M00844)
* dTDP-L-Rha biosynthesis, Glc-1P => dTDP-L-Rha (M00793)
* Glycogen biosynthesis, glucose-1P => glycogen/starch (M00854)
* Lipoic acid biosynthesis, plants and bacteria, octanoyl-ACP => dihydrolipoyl-E2/H (M00881)
* Pyrimidine deoxyribonucleotide biosynthesis, UDP => dTTP (M00938)
* Proline degradation, proline => glutamate (M00970)
* UDP-GlcNAc biosynthesis, prokaryotes, Fru-6P => UDP-GlcNAc (M00909)
* Pyridoxal phosphate biosynthesis, R5P + glyceraldehyde-3P + glutamine => pyridoxal-P (M00916)
* Thiamine salvage pathway, HMP/HET => TMP (M00899)
* UDP-MurNAc biosynthesis, Fru-6P => UDP-MurNAc (M00995)
* GDP-L-Fuc biosynthesis, GDP-Man => GDP-L-Fuc (M01016)
* UDP-Galf biosynthesis, UDP-Glc => UDP-Galf (M01004)
* Methylcitrate cycle (M00982)
* GDP-Man biosynthesis, Fru-6P => GDP-Man (M01000)
